# Metabolic pathways - Lachnoanaerobaculum gingivalis (part 4 of 5)
KEGG pathway lgg01100
Organism: Lachnoanaerobaculum gingivalis (Prokaryotes > Bacteria > Clostridia > Lachnoanaerobaculum)
Projected from a reference pathway through KEGG orthologs, so not all of it need apply to this organism.

[Further reactions]
- 2,5-Dioxopentanoate <=> 2-Oxoglutarate. 2,5-Dioxopentanoate + NADP+ + H2O <=> 2-Oxoglutarate + NADPH + H+ (R00264, EC 1.2.1.3). Catalysed by aldehyde dehydrogenase (NAD+): QJR73_00975, QJR73_04960.
- (S)-1-Pyrroline-5-carboxylate <=> L-Proline. L-Proline + NAD+ <=> (S)-1-Pyrroline-5-carboxylate + NADH + H+ (R01248, EC 1.5.1.2). Catalysed by pyrroline-5-carboxylate reductase: proC.
- alpha-D-Glucose 6-phosphate <=> D-Glucose 1-phosphate. D-Glucose 1-phosphate <=> alpha-D-Glucose 6-phosphate (R00959, EC 5.4.2.2). Catalysed by phosphoglucomutase: QJR73_03735.
- L-Arogenate <=> L-Phenylalanine. L-Arogenate <=> L-Phenylalanine + H2O + CO2 (R00691, EC 4.2.1.51). Catalysed by prephenate dehydratase: pheA.
- UDP-alpha-D-galactose <=> UDP-alpha-D-galactofuranose (R00505, EC 5.4.99.9). Catalysed by UDP-galactopyranose mutase: glf (QJR73_00305).
- Ubiquinone + NADH + H+ => Ubiquinol + NAD+. Ubiquinone + NADH + H+ + 4 H+ <=> Ubiquinol + NAD+ + 4 H+ (R11945, EC 7.1.1.2). Catalysed by NADH-quinone oxidoreductase subunit G: QJR73_12830.
- D-Ribose 5-phosphate <=> 5-Phospho-alpha-D-ribose 1-diphosphate. ATP + D-Ribose 5-phosphate <=> AMP + 5-Phospho-alpha-D-ribose 1-diphosphate (R01049, EC 2.7.6.1). Catalysed by ribose-phosphate pyrophosphokinase: QJR73_02345, QJR73_07190.
- Presqualene diphosphate <=> 4,4'-Diapophytoene. Presqualene diphosphate <=> 4,4'-Diapophytoene + Diphosphate (R09793, EC 2.5.1.96). Catalysed by 4,4'-diapophytoene synthase: QJR73_09610.
- Malonyl-[acyl-carrier protein] + Hexadecanoyl-[acp] <=> 3-Oxostearoyl-[acp]. Hexadecanoyl-[acp] + Malonyl-[acyl-carrier protein] <=> 3-Oxostearoyl-[acp] + Acyl-carrier protein + CO2 (R07762, EC 2.3.1.179). Catalysed by 3-oxoacyl-[acyl-carrier-protein] synthase II: fabF.
- 3-Oxostearoyl-[acp] <=> (3R)-3-Hydroxyoctadecanoyl-[acyl-carrier protein]. 3-Oxostearoyl-[acp] + NADPH + H+ <=> (3R)-3-Hydroxyoctadecanoyl-[acyl-carrier protein] + NADP+ (R07763, EC 1.1.1.100). Catalysed by 3-oxoacyl-[acyl-carrier protein] reductase: fabG.
- (3R)-3-Hydroxyoctadecanoyl-[acyl-carrier protein] <=> (2E)-Octadecenoyl-[acp]. (3R)-3-Hydroxyoctadecanoyl-[acyl-carrier protein] <=> (2E)-Octadecenoyl-[acp] + H2O (R07764, EC 2.3.1.-, 4.2.1.-). Catalysed by 3-hydroxyacyl-[acyl-carrier-protein] dehydratase: fabZ.
- (2E)-Octadecenoyl-[acp] <=> Octadecanoyl-[acyl-carrier protein]. (2E)-Octadecenoyl-[acp] + NADH + H+ <=> Octadecanoyl-[acyl-carrier protein] + NAD+ (R07765, EC 1.3.1.9). Catalysed by enoyl-[acyl-carrier protein] reductase II: fabK.
- CoA <=> Acyl-carrier protein. CoA + Apo-[acyl-carrier protein] <=> Adenosine 3',5'-bisphosphate + Acyl-carrier protein (R01625, EC 2.7.8.7). Catalysed by holo-[acyl-carrier protein] synthase: acpS (QJR73_06110).
- Butanoyl-CoA <=> Acetoacetyl-CoA. Butanoyl-CoA + Acetoacetate <=> Butanoic acid + Acetoacetyl-CoA (R01365, EC 2.8.3.9). Catalysed by acetate CoA/acetoacetate CoA-transferase alpha subunit: QJR73_11490; acetate CoA/acetoacetate CoA-transferase beta subunit: QJR73_11495.
- Acetoacetyl-CoA <=> Acetoacetate. Acetoacetyl-CoA + Acetate <=> Acetoacetate + Acetyl-CoA (R01359, EC 2.8.3.8). Catalysed by acetate CoA/acetoacetate CoA-transferase alpha subunit: QJR73_11490; acetate CoA/acetoacetate CoA-transferase beta subunit: QJR73_11495.
- Acetoacetyl-CoA <=> (S)-3-Hydroxybutanoyl-CoA. (S)-3-Hydroxybutanoyl-CoA + NADP+ <=> Acetoacetyl-CoA + NADPH + H+ (R01976, EC 1.1.1.157). Catalysed by 3-hydroxybutyryl-CoA dehydrogenase: QJR73_03665, QJR73_11475.
- Propenoyl-CoA <=> Propanoyl-CoA. Propanoyl-CoA + NAD+ <=> Propenoyl-CoA + NADH + H+ (R10161, EC 1.3.1.95). Catalysed by acrylyl-CoA reductase (NADH): QJR73_02610.
- Propanoyl-CoA <=> Propanoyl phosphate. Propanoyl-CoA + Orthophosphate <=> Propanoyl phosphate + CoA (R00921, EC 2.3.1.8). Catalysed by phosphate acetyltransferase: pta.
- L-Glutamate <=> L-Glutamine. L-Glutamine + H2O <=> L-Glutamate + Ammonia (R00256, EC 6.3.5.5). Catalysed by carbamoyl-phosphate synthase large subunit: QJR73_00435.
- L-Glutamate <=> D-Glutamate (R00260, EC 5.1.1.3). Catalysed by glutamate racemase: murI (QJR73_12210).
- 2-Oxoglutarate <=> L-Glutamate. 2 L-Glutamate + NADP+ <=> L-Glutamine + 2-Oxoglutarate + NADPH + H+ (R00114, EC 1.4.1.13). Catalysed by glutamate synthase (NADPH) small chain: QJR73_04470, gltA.
- (4R)-4-Hydroxy-2-oxoglutarate <=> L-erythro-4-Hydroxyglutamate. L-erythro-4-Hydroxyglutamate + 2-Oxoglutarate <=> (4R)-4-Hydroxy-2-oxoglutarate + L-Glutamate (R05052, EC 2.6.1.1). Catalysed by aspartate aminotransferase: QJR73_05630.
- Pyridoxine <=> Pyridoxine phosphate. ATP + Pyridoxine <=> ADP + Pyridoxine phosphate (R01909, EC 2.7.1.35). Catalysed by pyridoxine kinase: QJR73_01140.
- Glycine <=> L-Threonine. L-Threonine <=> Glycine + Acetaldehyde (R00751, EC 4.1.2.48). Catalysed by threonine aldolase: QJR73_00260.
- Ammonia <=> Hydroxylamine. Ammonia + NAD+ + H2O <=> Hydroxylamine + NADH + H+ (R00143, EC 1.7.99.1). Catalysed by hydroxylamine reductase: hcp (QJR73_03365).
- Ammonia <=> Carbamoyl phosphate. ATP + Ammonia + HCO3- <=> ADP + Carbamoyl phosphate + H2O (R00150, EC 2.7.2.2). Catalysed by carbamate kinase: arcC (QJR73_10755).
- Acetaldehyde <=> Acetate. Acetaldehyde + NAD+ + H2O <=> Acetate + NADH + H+ (R00710, EC 1.2.1.3). Catalysed by aldehyde dehydrogenase (NAD+): QJR73_00975, QJR73_04960.
- Pyruvate <=> Acetyl-CoA. Acetyl-CoA + Formate <=> CoA + Pyruvate (R00212, EC 2.3.1.54). Catalysed by formate C-acetyltransferase: pflB (QJR73_06405).
- Pyruvate <=> (S)-Lactate. (S)-Lactate + NAD+ <=> Pyruvate + NADH + H+ (R00703, EC 1.1.1.27). Catalysed by L-lactate dehydrogenase: QJR73_02565.
- Pyruvate <=> L-Cysteine. L-Cysteine + H2O <=> Hydrogen sulfide + Pyruvate + Ammonia (R00782, EC 4.4.1.13). Catalysed by cysteine-S-conjugate beta-lyase: QJR73_00630, QJR73_06600.
- L-Cystine <=> Thiocysteine. L-Cystine + H2O <=> Pyruvate + Ammonia + Thiocysteine (R02408, EC 4.4.1.13). Catalysed by cysteine-S-conjugate beta-lyase: QJR73_00630, QJR73_06600.
- L-Cysteate <=> 3-Sulfopyruvate. L-Cysteate + 2-Oxoglutarate <=> 3-Sulfopyruvate + L-Glutamate (R02433, EC 2.6.1.1). Catalysed by aspartate aminotransferase: QJR73_05630.
- D-Alanine <=> D-Alanyl-D-alanine. ATP + 2 D-Alanine <=> ADP + Orthophosphate + D-Alanyl-D-alanine (R01150, EC 6.3.2.4). Catalysed by D-alanine-D-alanine ligase: QJR73_12215.
- 3-Sulfinylpyruvate <=> 3-Sulfino-L-alanine. 3-Sulfino-L-alanine + 2-Oxoglutarate <=> 3-Sulfinylpyruvate + L-Glutamate (R02619, EC 2.6.1.1). Catalysed by aspartate aminotransferase: QJR73_05630.
- L-Cysteine + [Enzyme]-cysteine <=> [Enzyme]-S-sulfanylcysteine. [Enzyme]-cysteine + L-Cysteine <=> [Enzyme]-S-sulfanylcysteine + L-Alanine (R07460, EC 2.8.1.7). Catalysed by cysteine desulfurase: QJR73_01860, QJR73_08355.
- Mercaptopyruvate <=> L-Cysteine. L-Cysteine + 2-Oxoglutarate <=> Mercaptopyruvate + Glutamate (R00896, EC 2.6.1.1). Catalysed by aspartate aminotransferase: QJR73_05630.
- Phosphoenolpyruvate <=> Pyruvate. Nucleoside triphosphate + Pyruvate <=> NDP + Phosphoenolpyruvate (R02320, EC 2.7.1.40). Catalysed by pyruvate kinase: pyk.
- Oxaloacetate <=> Pyruvate. Oxaloacetate + 2 Sodium cation <=> Pyruvate + CO2 + 2 Sodium cation (R12212, EC 7.2.4.2). Catalysed by oxaloacetate decarboxylase (Na+ extruding) subunit alpha: QJR73_07425; carboxybiotin decarboxylase: QJR73_07430.
- (S)-Malate <=> (S)-Lactate. (S)-Malate <=> (S)-Lactate + CO2 (R11074, EC 4.1.1.101). Catalysed by malolactic enzyme: QJR73_12965.
- 2-Methylpropanoyl-CoA <=> 2-Methylprop-2-enoyl-CoA. 2-Methylpropanoyl-CoA + Acceptor <=> 2-Methylprop-2-enoyl-CoA + Reduced acceptor (R02661, EC 1.3.8.1). Catalysed by butyryl-CoA dehydrogenase: QJR73_11470.
- (S)-Methylmalonate semialdehyde <=> Methylmalonate. (S)-Methylmalonate semialdehyde + NAD+ + H2O <=> Methylmalonate + NADH + H+ (R03869, EC 1.2.1.3). Catalysed by aldehyde dehydrogenase (NAD+): QJR73_00975, QJR73_04960.
- 2-Phenylacetamide <=> Phenylacetic acid. 2-Phenylacetamide + H2O <=> Phenylacetic acid + Ammonia (R02540, EC 3.5.1.4). Catalysed by amidase: QJR73_03150.
- Mandelonitrile <=> Prunasin. Prunasin + H2O <=> Mandelonitrile + D-Glucose (R02558, EC 3.2.1.21). Catalysed by beta-glucosidase: QJR73_01085, QJR73_01095.
- Prunasin <=> Amygdalin. Prunasin + D-Glucose <=> Amygdalin + H2O (R02985, EC 3.2.1.21). Catalysed by beta-glucosidase: QJR73_01085, QJR73_01095.
- Quercetin <=> Isoquercitrin. Isoquercitrin + H2O <=> Quercetin + beta-D-Glucose (R13065, EC 3.2.1.21). Catalysed by beta-glucosidase: QJR73_01085, QJR73_01095.
- Glycerone phosphate <=> Methylglyoxal. Glycerone phosphate <=> Methylglyoxal + Orthophosphate (R01016, EC 4.2.3.3). Catalysed by methylglyoxal synthase: QJR73_05120, QJR73_09465.
- D-Fructose 6-phosphate <=> D-Fructose 1,6-bisphosphate. Diphosphate + D-Fructose 6-phosphate <=> Orthophosphate + D-Fructose 1,6-bisphosphate (R00764, EC 2.7.1.90). Catalysed by ATP-dependent phosphofructokinase / diphosphate-dependent phosphofructokinase: QJR73_08085, QJR73_13980.
- D-Ribulose 5-phosphate <=> D-Ribulose. ATP + D-Ribulose <=> ADP + D-Ribulose 5-phosphate (R01526, EC 2.7.1.16). Catalysed by ribulokinase: QJR73_11700.
- GTP <=> Guanosine 3'-diphosphate 5'-triphosphate. ATP + GTP <=> AMP + Guanosine 3'-diphosphate 5'-triphosphate (R00429, EC 2.7.6.5). Catalysed by GTP diphosphokinase / guanosine-3',5'-bis(diphosphate) 3'-diphosphatase: QJR73_05950; GTP pyrophosphokinase: QJR73_06225, QJR73_12165.
- Guanosine 3'-diphosphate 5'-triphosphate <=> Guanosine 3',5'-bis(diphosphate). Guanosine 3'-diphosphate 5'-triphosphate + H2O <=> Guanosine 3',5'-bis(diphosphate) + Orthophosphate (R03409, EC 3.6.1.11, 3.6.1.40). Catalysed by exopolyphosphatase / guanosine-5'-triphosphate,3'-diphosphate pyrophosphatase: QJR73_05585.
- Guanosine 3',5'-bis(diphosphate) <=> GDP. Guanosine 3',5'-bis(diphosphate) + H2O <=> GDP + Diphosphate (R00336, EC 3.1.7.2). Catalysed by GTP diphosphokinase / guanosine-3',5'-bis(diphosphate) 3'-diphosphatase: QJR73_05950.
- GDP <=> GTP. GTP + Pyruvate <=> GDP + Phosphoenolpyruvate (R00430, EC 2.7.1.40). Catalysed by pyruvate kinase: pyk.
- GTP <=> 3',5'-Cyclic GMP. GTP <=> 3',5'-Cyclic GMP + Diphosphate (R00434, EC 4.6.1.1). Catalysed by adenylate cyclase: QJR73_11600.
- Guanine <=> GMP. GMP + Diphosphate <=> Guanine + 5-Phospho-alpha-D-ribose 1-diphosphate (R01229, EC 2.4.2.22, 2.4.2.8). Catalysed by hypoxanthine phosphoribosyltransferase: hpt (QJR73_00165); xanthine phosphoribosyltransferase: QJR73_12625.
- Xanthine <=> Xanthosine 5'-phosphate. Xanthosine 5'-phosphate + Diphosphate <=> Xanthine + 5-Phospho-alpha-D-ribose 1-diphosphate (R02142, EC 2.4.2.22, 2.4.2.8). Catalysed by hypoxanthine phosphoribosyltransferase: hpt; xanthine phosphoribosyltransferase: QJR73_12625.
- Xanthosine <=> Xanthine. Xanthosine + Orthophosphate <=> Xanthine + alpha-D-Ribose 1-phosphate (R02297, EC 2.4.2.1). Catalysed by purine-nucleoside phosphorylase: QJR73_07450.
- dGTP <=> dGMP. dGTP + H2O <=> dGMP + Diphosphate (R01855, EC 3.6.1.-). Catalysed by XTP/dITP diphosphohydrolase: rdgB (QJR73_12640).
- dGTP <=> Deoxyguanosine. dGTP + H2O <=> Deoxyguanosine + Triphosphate (R01856, EC 3.1.5.1). Catalysed by dGTPase: QJR73_05335.
- Deoxyguanosine <=> Guanine. Deoxyguanosine + Orthophosphate <=> Guanine + 2-Deoxy-D-ribose 1-phosphate (R01969, EC 2.4.2.1). Catalysed by purine-nucleoside phosphorylase: QJR73_07450.
- GTP <=> dGTP. GTP + Formate <=> dGTP + CO2 + H2O (R11633, EC 1.1.98.6). Catalysed by ribonucleoside-triphosphate reductase (formate): nrdD (QJR73_09785), nrdD (QJR73_11875).
- Dihydrofolate <=> Folate. Dihydrofolate + NAD+ <=> Folate + NADH + H+ (R02235, EC 1.5.1.3). Catalysed by dihydrofolate reductase: QJR73_07650.
- Folate <=> Tetrahydrofolate. Tetrahydrofolate + 2 NAD+ <=> Folate + 2 NADH + 2 H+ (R00937, EC 1.5.1.3). Catalysed by dihydrofolate reductase: QJR73_07650.
- Folinic acid <=> 5,10-Methenyltetrahydrofolate. ATP + Folinic acid + H+ <=> ADP + Orthophosphate + 5,10-Methenyltetrahydrofolate (R02301, EC 6.3.3.2). Catalysed by 5-formyltetrahydrofolate cyclo-ligase: QJR73_05065.
- Tetrahydrofolate <=> 10-Formyltetrahydrofolate. L-Methionyl-tRNA + 10-Formyltetrahydrofolate <=> Tetrahydrofolate + N-Formylmethionyl-tRNA (R03940, EC 2.1.2.9). Catalysed by methionyl-tRNA formyltransferase: fmt (QJR73_03495).
- Tetrahydrofolate <=> 5,10-Methenyltetrahydrofolate. 5'-Phosphoribosylglycinamide + 5,10-Methenyltetrahydrofolate + H2O <=> 5'-Phosphoribosyl-N-formylglycinamide + Tetrahydrofolate (R04326, EC 2.1.2.2). Catalysed by phosphoribosylglycinamide formyltransferase 1: purN.
- Folate <=> Tetrahydrofolate. Tetrahydrofolate + 2 NADP+ <=> Folate + 2 NADPH + 2 H+ (R00940, EC 1.5.1.3). Catalysed by dihydrofolate reductase: QJR73_07650.
- Dihydrofolate <=> Folate. Dihydrofolate + NADP+ <=> Folate + NADPH + H+ (R02236, EC 1.5.1.3). Catalysed by dihydrofolate reductase: QJR73_07650.
- L-Methionine <=> Methanethiol. O-Acetyl-L-homoserine + Methanethiol <=> L-Methionine + Acetate (R00651, EC 2.5.1.49). Catalysed by O-acetylhomoserine (thiol)-lyase: QJR73_04835.
- Adenosine <=> Adenine. Adenosine + Orthophosphate <=> Adenine + alpha-D-Ribose 1-phosphate (R01561, EC 2.4.2.1). Catalysed by purine-nucleoside phosphorylase: QJR73_07450; purine-nucleoside/S-methyl-5'-thioadenosine phosphorylase / adenosine deaminase: pgeF.
- AMP <=> Adenine. AMP + Diphosphate <=> Adenine + 5-Phospho-alpha-D-ribose 1-diphosphate (R00190, EC 2.4.2.7). Catalysed by adenine phosphoribosyltransferase: QJR73_09085.
- ATP <=> 3',5'-Cyclic AMP. ATP <=> 3',5'-Cyclic AMP + Diphosphate (R00089, EC 4.6.1.1). Catalysed by adenylate cyclase: QJR73_11600.
- dATP <=> dADP. dATP + Pyruvate <=> dADP + Phosphoenolpyruvate (R01138, EC 2.7.1.40). Catalysed by pyruvate kinase: pyk.
- dADP <=> dAMP. ATP + dAMP <=> ADP + dADP (R01547, EC 2.7.4.3). Catalysed by adenylate kinase: QJR73_02760.
- Deoxyadenosine <=> Deoxyinosine. Deoxyadenosine + H2O <=> Deoxyinosine + Ammonia (R02556, EC 3.5.4.4). Catalysed by adenosine deaminase: add.
- Deoxyadenosine <=> Adenine. Deoxyadenosine + Orthophosphate <=> Adenine + 2-Deoxy-D-ribose 1-phosphate (R02557, EC 2.4.2.1). Catalysed by purine-nucleoside phosphorylase: QJR73_07450.
- ATP <=> dATP. ATP + Formate <=> dATP + CO2 + H2O (R11634, EC 1.1.98.6). Catalysed by ribonucleoside-triphosphate reductase (formate): nrdD.
- Sulfite <=> Hydrogen sulfide. Sulfite + 3 NADH + 3 H+ <=> Hydrogen sulfide + 3 NAD+ + 3 H2O (R10146). Catalysed by anaerobic sulfite reductase subunit C: asrC; anaerobic sulfite reductase subunit A: asrA; anaerobic sulfite reductase subunit B: asrB.
- Cob(I)yrinate a,c diamide <=> Adenosyl cobyrinate a,c diamide. Cob(I)yrinate a,c diamide + ATP <=> Adenosyl cobyrinate a,c diamide + Triphosphate (R05220, EC 2.5.1.17). Catalysed by cob(I)alamin adenosyltransferase: QJR73_02915.
- 1-(5'-Phosphoribosyl)-5-amino-4-imidazolecarboxamide <=> 5-Amino-4-imidazolecarboxyamide. 1-(5'-Phosphoribosyl)-5-amino-4-imidazolecarboxamide + Diphosphate <=> 5-Amino-4-imidazolecarboxyamide + 5-Phospho-alpha-D-ribose 1-diphosphate (R04378, EC 2.4.2.7). Catalysed by adenine phosphoribosyltransferase: QJR73_09085.
- Hypoxanthine <=> Adenine. Adenine + H2O <=> Hypoxanthine + Ammonia (R01244, EC 3.5.4.2). Catalysed by adenine deaminase: ade (QJR73_02490).
- Hypoxanthine <=> Deoxyinosine. Deoxyinosine + Orthophosphate <=> Hypoxanthine + 2-Deoxy-D-ribose 1-phosphate (R02748, EC 2.4.2.1). Catalysed by purine-nucleoside phosphorylase: QJR73_07450.
- IMP <=> Hypoxanthine. IMP + Diphosphate <=> Hypoxanthine + 5-Phospho-alpha-D-ribose 1-diphosphate (R01132, EC 2.4.2.8). Catalysed by hypoxanthine phosphoribosyltransferase: hpt.
- Dimethylallyl diphosphate <=> tRNA containing 6-isopentenyladenosine. Dimethylallyl diphosphate + tRNA adenine <=> Diphosphate + tRNA containing 6-isopentenyladenosine (R01122, EC 2.5.1.75). Catalysed by tRNA dimethylallyltransferase: miaA (QJR73_05085).
- 2-Oxobutanoate <=> Propanoyl-CoA. 2-Oxobutanoate + CoA <=> Propanoyl-CoA + Formate (R06987, EC 2.3.1.54). Catalysed by formate C-acetyltransferase: pflB.
- alpha-D-Glucose <=> D-Fructose (R00878, EC 5.3.1.5). Catalysed by xylose isomerase: xylA (QJR73_06620).
- D-Fructose <=> D-Fructose 6-phosphate. ATP + D-Fructose <=> ADP + D-Fructose 6-phosphate (R00760, EC 2.7.1.4). Catalysed by fructokinase: QJR73_03690.
- D-Fructose 1-phosphate <=> Glycerone phosphate. D-Fructose 1-phosphate <=> Glycerone phosphate + D-Glyceraldehyde (R02568, EC 4.1.2.13). Catalysed by fructose-bisphosphate aldolase, class II: fba, QJR73_11205, QJR73_11695.
- D-Fructose 1-phosphate <=> D-Fructose 1,6-bisphosphate. ATP + D-Fructose 1-phosphate <=> ADP + D-Fructose 1,6-bisphosphate (R13203, EC 2.7.1.56). Catalysed by 1-phosphofructokinase: pfkB (QJR73_08875).
- alpha-D-Glucose <=> beta-D-Glucose (R01602, EC 5.1.3.3). Catalysed by aldose 1-epimerase: QJR73_05275.
- beta-D-Glucose <=> beta-D-Glucose 6-phosphate. ATP + beta-D-Glucose <=> ADP + beta-D-Glucose 6-phosphate (R01600, EC 2.7.1.2). Catalysed by glucokinase: QJR73_14385.
- CTP <=> CMP. CTP + H2O <=> CMP + Diphosphate (R00515, EC 3.6.1.-). Catalysed by nucleoside triphosphate pyrophosphatase: QJR73_08190.
- Cytidine <=> Uridine. Cytidine + H2O <=> Uridine + Ammonia (R01878, EC 3.5.4.5). Catalysed by cytidine deaminase: cdd (QJR73_06570).
- CMP <=> Cytidine. ATP + Cytidine <=> ADP + CMP (R00513, EC 2.7.1.48). Catalysed by uridine kinase: QJR73_07200.
- CMP <=> Cytidine. UTP + Cytidine <=> UDP + CMP (R00516). Catalysed by uridine kinase: QJR73_07200.
- CMP <=> Cytidine. GTP + Cytidine <=> GDP + CMP (R00517, EC 2.7.1.48). Catalysed by uridine kinase: QJR73_07200.
- CMP <=> Cytidine. dATP + Cytidine <=> dADP + CMP (R01548). Catalysed by uridine kinase: QJR73_07200.
- CMP <=> Cytidine. dGTP + Cytidine <=> dGDP + CMP (R02091). Catalysed by uridine kinase: QJR73_07200.
- CMP <=> Cytidine. dCTP + Cytidine <=> dCDP + CMP (R02371). Catalysed by uridine kinase: QJR73_07200.
- CMP <=> Cytidine. dUTP + Cytidine <=> dUDP + CMP (R02372). Catalysed by uridine kinase: QJR73_07200.
- CDP <=> CMP. ATP + CMP <=> ADP + CDP (R00512, EC 2.7.4.25). Catalysed by CMP/dCMP kinase: cmk (QJR73_08065).
- dUMP <=> dCMP. dCMP + H2O <=> dUMP + Ammonia (R01663, EC 3.5.4.12). Catalysed by dCMP deaminase: QJR73_08635.
- dUTP <=> UTP. UTP + Formate <=> dUTP + CO2 + H2O (R11635, EC 1.1.98.6). Catalysed by ribonucleoside-triphosphate reductase (formate): nrdD.
- CTP <=> dCTP. CTP + Formate <=> dCTP + CO2 + H2O (R11636, EC 1.1.98.6). Catalysed by ribonucleoside-triphosphate reductase (formate): nrdD.
- L-Lysine <=> (3S)-3,6-Diaminohexanoate (R00461, EC 5.4.3.2). Catalysed by lysine 2,3-aminomutase: ablA (QJR73_02900).
- (3S)-3,6-Diaminohexanoate <=> (3S,5S)-3,5-Diaminohexanoate (R03275, EC 5.4.3.3). Catalysed by beta-lysine 5,6-aminomutase alpha subunit: QJR73_02905; beta-lysine 5,6-aminomutase beta subunit: QJR73_02910.
- (3S,5S)-3,5-Diaminohexanoate <=> (S)-5-Amino-3-oxohexanoic acid. (3S,5S)-3,5-Diaminohexanoate + H2O + NAD+ <=> (S)-5-Amino-3-oxohexanoic acid + Ammonia + NADH + H+ (R03349, EC 1.4.1.11). Catalysed by L-erythro-3,5-diaminohexanoate dehydrogenase: QJR73_02895.
- (S)-5-Amino-3-oxohexanoic acid <=> L-3-Aminobutyryl-CoA. (S)-5-Amino-3-oxohexanoic acid + Acetyl-CoA <=> L-3-Aminobutyryl-CoA + Acetoacetate (R10564, EC 2.3.1.247). Catalysed by 3-keto-5-aminohexanoate cleavage enzyme: QJR73_02890.
- L-3-Aminobutyryl-CoA <=> Crotonoyl-CoA. L-3-Aminobutyryl-CoA <=> Crotonoyl-CoA + Ammonia (R03030, EC 4.3.1.14). Catalysed by 3-aminobutyryl-CoA ammonia-lyase: QJR73_02600, QJR73_02885.
- Glutaconyl-1-CoA <=> Crotonoyl-CoA. Glutaconyl-1-CoA <=> Crotonoyl-CoA + CO2 (R03028, EC 1.3.8.6, 7.2.4.5). Catalysed by carboxybiotin decarboxylase: QJR73_07430.
- D-Lysine <=> (2R,5S)-2,5-Diaminohexanoate (R02852, EC 5.4.3.3). Catalysed by beta-lysine 5,6-aminomutase alpha subunit: QJR73_02905; beta-lysine 5,6-aminomutase beta subunit: QJR73_02910.
- L-Serine <=> Dehydroalanine. L-Serine <=> Dehydroalanine + H2O (R00590, EC 4.3.1.17). Catalysed by L-serine dehydratase: sdaAB, sdaAA.
- L-Serine <=> 5,10-Methylenetetrahydromethanopterin. L-Serine + 5,6,7,8-Tetrahydromethanopterin <=> 5,10-Methylenetetrahydromethanopterin + Glycine + H2O (R09099, EC 2.1.2.1). Catalysed by glycine hydroxymethyltransferase: glyA.
- Hydroxyproline <=> L-1-Pyrroline-3-hydroxy-5-carboxylate. Hydroxyproline + NAD+ <=> L-1-Pyrroline-3-hydroxy-5-carboxylate + NADH + H+ (R03291, EC 1.5.1.2). Catalysed by pyrroline-5-carboxylate reductase: proC.
- Hydroxyproline <=> L-1-Pyrroline-3-hydroxy-5-carboxylate. Hydroxyproline + NADP+ <=> L-1-Pyrroline-3-hydroxy-5-carboxylate + NADPH + H+ (R03293, EC 1.5.1.2). Catalysed by pyrroline-5-carboxylate reductase: proC.
- alpha-D-Ribose 1-phosphate <=> D-Ribose 5-phosphate (R01057, EC 5.4.2.2, 5.4.2.7). Catalysed by phosphoglucomutase: QJR73_03735; phosphopentomutase: QJR73_07455.
- UMP <=> UTP. UTP + H2O <=> UMP + Diphosphate (R00662, EC 3.6.1.-). Catalysed by nucleoside triphosphate pyrophosphatase: QJR73_08190.
- UMP <=> Uracil. UMP + Diphosphate <=> Uracil + 5-Phospho-alpha-D-ribose 1-diphosphate (R00966, EC 2.4.2.9). Catalysed by uracil phosphoribosyltransferase: upp (QJR73_03645).
- UMP <=> Uridine. UTP + Uridine <=> UDP + UMP (R00967). Catalysed by uridine kinase: QJR73_07200.
- UMP <=> Uridine. GTP + Uridine <=> GDP + UMP (R00968, EC 2.7.1.48). Catalysed by uridine kinase: QJR73_07200.
- UMP <=> Uridine. ITP + Uridine <=> IDP + UMP (R00970). Catalysed by uridine kinase: QJR73_07200.
- UMP <=> Uridine. dGTP + Uridine <=> dGDP + UMP (R01880). Catalysed by uridine kinase: QJR73_07200.
- UMP <=> Uridine. dTTP + Uridine <=> dTDP + UMP (R02097). Catalysed by uridine kinase: QJR73_07200.
- UMP <=> Uridine. dCTP + Uridine <=> dCDP + UMP (R02327). Catalysed by uridine kinase: QJR73_07200.
- UMP <=> Uridine. dUTP + Uridine <=> dUDP + UMP (R02332). Catalysed by uridine kinase: QJR73_07200.
- Thiamin diphosphate <=> Thiamin monophosphate. Thiamin diphosphate + H2O <=> Thiamin monophosphate + Orthophosphate (R00615, EC 3.6.1.-). Catalysed by ribosome biogenesis GTPase / thiamine phosphate phosphatase: rsgA.
- Thiamin diphosphate <=> Thiamin triphosphate. Thiamin diphosphate + ADP <=> Thiamin triphosphate + AMP (R11319, EC 2.7.4.3). Catalysed by adenylate kinase: QJR73_02760.
- Menaquinone <=> Menaquinol. Menaquinone + H+ + NADH <=> Menaquinol + NAD+ (R02964, EC 1.6.5.2). Catalysed by NAD(P)H dehydrogenase (quinone): QJR73_03870, QJR73_03910.
- meso-2,6-Diaminoheptanedioate <=> UDP-N-acetylmuramoyl-L-alanyl-gamma-D-glutamyl-meso-2,6-diaminopimelate. ATP + UDP-N-acetylmuramoyl-L-alanyl-D-glutamate + meso-2,6-Diaminoheptanedioate <=> ADP + Orthophosphate + UDP-N-acetylmuramoyl-L-alanyl-gamma-D-glutamyl-meso-2,6-diaminopimelate (R02788, EC 6.3.2.13). Catalysed by UDP-N-acetylmuramoyl-L-alanyl-D-glutamate--2,6-diaminopimelate ligase: QJR73_03475.
- UDP-N-acetylmuramoyl-L-alanyl-gamma-D-glutamyl-meso-2,6-diaminopimelate <=> UDP-N-acetylmuramoyl-L-alanyl-D-glutamyl-6-carboxy-L-lysyl-D-alanyl-D-alanine. ATP + UDP-N-acetylmuramoyl-L-alanyl-gamma-D-glutamyl-meso-2,6-diaminopimelate + D-Alanyl-D-alanine <=> ADP + Orthophosphate + UDP-N-acetylmuramoyl-L-alanyl-D-glutamyl-6-carboxy-L-lysyl-D-alanyl-D-alanine (R04617, EC 6.3.2.10). Catalysed by UDP-N-acetylmuramoyl-tripeptide--D-alanyl-D-alanine ligase: murF (QJR73_03480).
- UDP-N-acetylmuramoyl-L-alanyl-D-glutamyl-6-carboxy-L-lysyl-D-alanyl-D-alanine <=> Undecaprenyl-diphospho-N-acetylmuramoyl-L-alanyl-D-glutamyl-meso-2,6-diaminopimeloyl-D-alanyl-D-alanine. UDP-N-acetylmuramoyl-L-alanyl-D-glutamyl-6-carboxy-L-lysyl-D-alanyl-D-alanine + di-trans,poly-cis-Undecaprenyl phosphate <=> UMP + Undecaprenyl-diphospho-N-acetylmuramoyl-L-alanyl-D-glutamyl-meso-2,6-diaminopimeloyl-D-alanyl-D-alanine (R05630, EC 2.7.8.13). Catalysed by phospho-N-acetylmuramoyl-pentapeptide-transferase: mraY (QJR73_08550).
- Undecaprenyl-diphospho-N-acetylmuramoyl-L-alanyl-D-glutamyl-meso-2,6-diaminopimeloyl-D-alanyl-D-alanine <=> Undecaprenyl-diphospho-N-acetylmuramoyl-(N-acetylglucosamine)-L-alanyl-D-glutamyl-meso-2,6-diaminopimeloyl-D-alanyl-D-alanine. Undecaprenyl-diphospho-N-acetylmuramoyl-L-alanyl-D-glutamyl-meso-2,6-diaminopimeloyl-D-alanyl-D-alanine + UDP-N-acetyl-alpha-D-glucosamine <=> Undecaprenyl-diphospho-N-acetylmuramoyl-(N-acetylglucosamine)-L-alanyl-D-glutamyl-meso-2,6-diaminopimeloyl-D-alanyl-D-alanine + UDP (R05032, EC 2.4.1.227). Catalysed by UDP-N-acetylglucosamine--N-acetylmuramyl-(pentapeptide) pyrophosphoryl-undecaprenol N-acetylglucosamine transferase: QJR73_14355.
- Sucrose <=> D-Glucose + D-Fructose. Sucrose + H2O <=> D-Fructose + D-Glucose (R00801, EC 3.2.1.20, 3.2.1.26). Catalysed by alpha-glucosidase: QJR73_00175, QJR73_12440; beta-fructofuranosidase: QJR73_01050, QJR73_06465, QJR73_06485, QJR73_12920.
- Cellobiose <=> D-Glucose. Cellobiose + H2O <=> 2 D-Glucose (R00306, EC 3.2.1.21). Catalysed by beta-glucosidase: QJR73_01085, QJR73_01095.
- Cellodextrin <=> Cellobiose. Cellodextrin + (n-2) H2O <=> (n-2) D-Glucose + Cellobiose (R02887, EC 3.2.1.21). Catalysed by beta-glucosidase: QJR73_01085, QJR73_01095.
- beta-D-Glucoside <=> D-Glucose. beta-D-Glucoside + H2O <=> D-Glucose + ROH (R03527, EC 3.2.1.21). Catalysed by beta-glucosidase: QJR73_01085, QJR73_01095.
- D-Glucuronolactone <=> D-Glucarate. D-Glucuronolactone + NAD+ + 2 H2O <=> D-Glucarate + NADH + H+ (R02957, EC 1.2.1.3). Catalysed by aldehyde dehydrogenase (NAD+): QJR73_00975, QJR73_04960.
- L-Xylulose <=> L-Xylulose 1-phosphate. ATP + L-Xylulose <=> ADP + L-Xylulose 1-phosphate (R01902, EC 2.7.1.5). Catalysed by rhamnulokinase: QJR73_00765.
- O-Succinyl-L-homoserine <=> 2-Oxobutanoate. O-Succinyl-L-homoserine + H2O <=> 2-Oxobutanoate + Succinate + Ammonia (R00999, EC 2.5.1.48). Catalysed by cystathionine gamma-synthase: QJR73_00625.
- O-Succinyl-L-homoserine <=> L-Homocysteine. O-Succinyl-L-homoserine + Hydrogen sulfide <=> L-Homocysteine + Succinate (R01288, EC 2.5.1.48). Catalysed by cystathionine gamma-synthase: QJR73_00625.
- Indole-3-acetaldehyde <=> Indole-3-acetate. Indole-3-acetaldehyde + NAD+ + H2O <=> Indole-3-acetate + NADH + H+ (R02678, EC 1.2.1.3). Catalysed by aldehyde dehydrogenase (NAD+): QJR73_00975, QJR73_04960.
- (Indol-3-yl)acetamide <=> Indole-3-acetate. (Indol-3-yl)acetamide + H2O <=> Indole-3-acetate + Ammonia (R03096, EC 3.5.1.4). Catalysed by amidase: QJR73_03150.
- Phenylacetyl-CoA <=> Phenylacetic acid. Phenylacetyl-CoA + H2O <=> Phenylacetic acid + CoA (R09840, EC 3.1.2.-). Catalysed by acyl-CoA thioesterase: QJR73_05820.
- Nicotinate D-ribonucleotide <=> Nicotinate. Nicotinate D-ribonucleotide + Diphosphate + ADP + Orthophosphate <=> Nicotinate + 5-Phospho-alpha-D-ribose 1-diphosphate + ATP + H2O + H+ (R01724, EC 6.3.4.21). Catalysed by nicotinate phosphoribosyltransferase: QJR73_08405.
- Nicotinate D-ribonucleotide <=> Deamino-NAD+. Deamino-NAD+ + H2O <=> AMP + Nicotinate D-ribonucleotide (R03004, EC 3.6.1.22). Catalysed by NAD+ diphosphatase: nudC (QJR73_08400).
- Nicotinate D-ribonucleoside <=> Nicotinate. Nicotinate D-ribonucleoside + Orthophosphate <=> Nicotinate + alpha-D-Ribose 1-phosphate + H+ (R02295, EC 2.4.2.1). Catalysed by purine-nucleoside phosphorylase: QJR73_07450.
- NAD+ <=> NADP+. ATP + NAD+ <=> ADP + NADP+ (R00104, EC 2.7.1.23). Catalysed by NAD+ kinase: QJR73_08135.
- NAD+ <=> Nicotinamide. NAD+ + Histone N6-acetyl-L-lysine + H2O <=> Nicotinamide + Histone-L-lysine + O-Acetyl-ADP-ribose + H+ (R10633, EC 2.3.1.286). Catalysed by NAD-dependent protein deacetylase/lipoamidase: QJR73_03195.
- NAD+ <=> Nicotinamide. NAD+ + Protein N6-acetyl-L-lysine + H2O <=> Nicotinamide + Protein lysine + O-Acetyl-ADP-ribose + H+ (R10634, EC 2.3.1.286). Catalysed by NAD-dependent protein deacetylase/lipoamidase: QJR73_03195.
- dGDP <=> dGTP. dGTP + Pyruvate <=> dGDP + Phosphoenolpyruvate (R01858, EC 2.7.1.40). Catalysed by pyruvate kinase: pyk.
- dGDP <=> dGMP. ATP + dGMP <=> ADP + dGDP (R02090, EC 2.7.4.8). Catalysed by guanylate kinase: gmk.
- dCDP <=> dCMP. ATP + dCMP <=> ADP + dCDP (R01665, EC 2.7.4.25). Catalysed by CMP/dCMP kinase: cmk.
- L-Alanine <=> D-Alanine (R00401, EC 5.1.1.1). Catalysed by alanine racemase: alr (QJR73_06100).
- 4-Guanidinobutanamide <=> 4-Guanidinobutanoate. 4-Guanidinobutanamide + H2O <=> 4-Guanidinobutanoate + Ammonia (R03180, EC 3.5.1.4). Catalysed by amidase: QJR73_03150.
- Indole <=> L-Tryptophan. L-Tryptophan + H2O <=> Indole + Pyruvate + Ammonia (R00673, EC 4.1.99.1). Catalysed by tryptophanase: QJR73_12700.
- Indole <=> L-Tryptophan. L-Serine + Indole <=> L-Tryptophan + H2O (R00674, EC 4.2.1.20). Catalysed by tryptophan synthase alpha chain: trpA; tryptophan synthase beta chain: trpB; tryptophan synthase beta chain: QJR73_11090.
- Pyridoxamine phosphate <=> Pyridoxamine. ATP + Pyridoxamine <=> ADP + Pyridoxamine phosphate (R02493, EC 2.7.1.35). Catalysed by pyridoxine kinase: QJR73_01140.
- O-Phospho-L-serine <=> L-Cysteine. O-Phospho-L-serine + Hydrogen sulfide <=> L-Cysteine + Orthophosphate (R07274, EC 2.5.1.47). Catalysed by cysteine synthase: cysK.
- dTTP <=> dTMP. dTTP + H2O <=> dTMP + Diphosphate (R11323, EC 3.6.1.-). Catalysed by nucleoside triphosphate pyrophosphatase: QJR73_08190.
